A KEGG organism pathway
Organism: Sphingopyxis sp. MG (Prokaryotes > Bacteria > Alphaproteobacteria > Sphingopyxis)
Projected from a reference pathway through KEGG orthologs, so not all of it need apply to this organism.

## Reactions
* 2-Oxo-2,3-dihydrofuran-5-acetate => 3-Oxoadipate. 2-Oxo-2,3-dihydrofuran-5-acetate + H2O <=> 3-Oxoadipate (R02991, EC 3.1.1.24). Catalysed by 3-oxoadipate enol-lactonase: C3E99_02990.
* Cyclohexane-1-carboxylate => trans-4-Hydroxycyclohexanecarboxylate. Cyclohexane-1-carboxylate + 2 Reduced ferredoxin + Oxygen + 2 H+ <=> trans-4-Hydroxycyclohexanecarboxylate + 2 Oxidized ferredoxin + H2O (R13327, EC 1.14.15.40). Catalysed by 3-phenylpropionate/trans-cinnamate dioxygenase ferredoxin reductase component: C3E99_02465, C3E99_04990; ferredoxin, 2Fe-2S: C3E99_06040.
* 2-Hydroxy-2,4-pentadienoate => 4-Hydroxy-2-oxopentanoate. 2-Hydroxy-2,4-pentadienoate + H2O <=> 4-Hydroxy-2-oxopentanoate (R02601, EC 4.2.1.80). Catalysed by 2-keto-4-pentenoate hydratase: C3E99_03965.
* 4-Hydroxy-2-oxopentanoate => Acetaldehyde + Pyruvate. Acetaldehyde + Pyruvate <=> 4-Hydroxy-2-oxopentanoate (R00750, EC 4.1.3.39). Catalysed by 4-hydroxy 2-oxovalerate aldolase: dmpG (C3E99_03975).
* Acetaldehyde <=> Acetyl-CoA. Acetaldehyde + CoA + NAD+ <=> Acetyl-CoA + NADH + H+ (R00228, EC 1.2.1.10). Catalysed by acetaldehyde dehydrogenase: C3E99_03970.
* 2-Hydroxymuconate semialdehyde => 2-Hydroxymuconate. 2-Hydroxymuconate semialdehyde + NAD+ + H2O <=> 2-Hydroxymuconate + NADH + H+ (R02762, EC 1.2.1.85). Catalysed by aminomuconate-semialdehyde/2-hydroxymuconate-6-semialdehyde dehydrogenase: C3E99_12575.
* gamma-Oxalocrotonate => 2-Hydroxy-2,4-pentadienoate. gamma-Oxalocrotonate <=> 2-Hydroxy-2,4-pentadienoate + CO2 (R02602, EC 4.1.1.77). Catalysed by 2-oxo-3-hexenedioate decarboxylase: C3E99_12570.
* Benzene-1,2,4-triol => 3-Hydroxy-cis,cis-muconate. Benzene-1,2,4-triol + Oxygen <=> 3-Hydroxy-cis,cis-muconate (R04061, EC 1.13.11.37). Catalysed by hydroxyquinol 1,2-dioxygenase: C3E99_15565, C3E99_19355.
* 2-Maleylacetate => 3-Oxoadipate. 3-Oxoadipate + NAD+ <=> 2-Maleylacetate + NADH + H+ (R02988, EC 1.3.1.32). Catalysed by maleylacetate reductase: C3E99_11170, C3E99_15570.
* 3-Oxoadipate => 3-Oxoadipyl-CoA. Succinyl-CoA + 3-Oxoadipate <=> Succinate + 3-Oxoadipyl-CoA (R02990, EC 2.8.3.6). Catalysed by 3-oxoadipate CoA-transferase, alpha subunit: C3E99_15605, C3E99_19345; 3-oxoadipate CoA-transferase, beta subunit: C3E99_15610, C3E99_19340.
* 3-Oxoadipyl-CoA => Succinyl-CoA + Acetyl-CoA. Succinyl-CoA + Acetyl-CoA <=> CoA + 3-Oxoadipyl-CoA (R00829, EC 2.3.1.16, 2.3.1.174). Catalysed by acetyl-CoA acyltransferase: C3E99_00845, C3E99_13845; 3-oxoadipyl-CoA thiolase: pcaF (C3E99_15615), pcaF (C3E99_19335).
* 2-Maleylacetate => 3-Oxoadipate. 3-Oxoadipate + NADP+ <=> 2-Maleylacetate + NADPH + H+ (R02989, EC 1.3.1.32). Catalysed by maleylacetate reductase: C3E99_11170, C3E99_15570.
* 2-Carboxy-2,5-dihydro-5-oxofuran-2-acetate <=> 2-Oxo-2,3-dihydrofuran-5-acetate. 2-Carboxy-2,5-dihydro-5-oxofuran-2-acetate <=> 2-Oxo-2,3-dihydrofuran-5-acetate + CO2 (R03470, EC 4.1.1.44). Catalysed by 4-carboxymuconolactone decarboxylase: C3E99_00840.
* 4-Hydroxybenzoyl-CoA => 4-Hydroxybenzoate. 4-Hydroxybenzoyl-CoA + H2O <=> 4-Hydroxybenzoate + CoA (R01301, EC 3.1.2.23). Catalysed by 4-hydroxybenzoyl-CoA thioesterase: C3E99_00500.
* Pimeloyl-CoA => 6-Carboxyhex-2-enoyl-CoA. Pimeloyl-CoA + NAD+ <=> 6-Carboxyhex-2-enoyl-CoA + NADH + H+ (R05311, EC 1.3.1.62). Catalysed by pimeloyl-CoA dehydrogenase large subunit: C3E99_07780; pimeloyl-CoA dehydrogenase small subunit: C3E99_07785.
* 3-Hydroxypimeloyl-CoA => 3-Oxopimeloyl-CoA. 3-Hydroxypimeloyl-CoA + NAD+ <=> 3-Oxopimeloyl-CoA + NADH + H+ (R05305, EC 1.1.1.35). Catalysed by 3-hydroxyacyl-CoA dehydrogenase: C3E99_05560, C3E99_16770.
* 3-Oxopimeloyl-CoA => Glutaryl-CoA. 3-Oxopimeloyl-CoA + CoA <=> Glutaryl-CoA + Acetyl-CoA (R05586, EC 2.3.1.16). Catalysed by acetyl-CoA acyltransferase: C3E99_00845, C3E99_13845.
* Glutaryl-CoA => Crotonoyl-CoA. Glutaryl-CoA + Electron-transferring flavoprotein <=> Crotonoyl-CoA + Reduced electron-transferring flavoprotein + CO2 (R02488, EC 1.3.8.6). Catalysed by glutaryl-CoA dehydrogenase: C3E99_04505.
* Crotonoyl-CoA => (S)-3-Hydroxybutanoyl-CoA. (S)-3-Hydroxybutanoyl-CoA <=> Crotonoyl-CoA + H2O (R03026, EC 4.2.1.17). Catalysed by enoyl-CoA hydratase: C3E99_16785.
* (S)-3-Hydroxybutanoyl-CoA => Acetoacetyl-CoA. (S)-3-Hydroxybutanoyl-CoA + NADP+ <=> Acetoacetyl-CoA + NADPH + H+ (R01976, EC 1.1.1.157). Catalysed by 3-hydroxybutyryl-CoA dehydrogenase: C3E99_16655.
* Acetoacetyl-CoA => Acetyl-CoA. 2 Acetyl-CoA <=> CoA + Acetoacetyl-CoA (R00238, EC 2.3.1.16, 2.3.1.9). Catalysed by acetyl-CoA C-acetyltransferase: C3E99_00845, C3E99_13845, C3E99_01710, C3E99_05555, C3E99_06460, C3E99_08905, C3E99_10415, C3E99_13110, C3E99_13595.

Name of this pathway: Benzoate degradation - Sphingopyxis sp. MG
KEGG pathway spho00362
Class: Metabolism > Xenobiotics biodegradation and metabolism
